Cardiolipin Biosynthesis CL(a-13:0/a-13:0/i-19:0/i-20:0) (SMP0043891, PW044795)

Organism: Homo sapiens
Category: Disease

Description
Cardiolipin (CL) is an important component of the inner mitochondrial membrane where it constitutes about 20% of the total lipid composition. It is essential for the optimal function of numerous enzymes that are involved in mitochondrial energy metabolism. (Wikipedia) Cardiolipin biosynthesis occurs mainly in the mitochondria, but there also exists an alternative synthesis route for CDP-diacylglycerol that takes place in the endoplasmic reticulum. This second route may supplement this pathway. All membrane-localized enzymes are coloured dark green in the image. First, dihydroxyacetone phosphate (or glycerone phosphate) from glycolysis is used by the cytosolic enzyme glycerol-3-phosphate dehydrogenase [NAD(+)] to synthesize sn-glycerol 3-phosphate. Second, the mitochondrial outer membrane enzyme glycerol-3-phosphate acyltransferase esterifies an acyl-group to the sn-1 position of sn-glycerol 3-phosphate to form 1-acyl-sn-glycerol 3-phosphate (lysophosphatidic acid or LPA). Third, the enzyme 1-acyl-sn-glycerol-3-phosphate acyltransferase converts LPA into phosphatidic acid (PA or 1,2-diacyl-sn-glycerol 3-phosphate) by esterifying an acyl-group to the sn-2 position of the glycerol backbone. PA is then transferred to the inner mitochondrial membrane to continue cardiolipin synthesis. Fourth, magnesium-dependent phosphatidate cytidylyltransferase catalyzes the conversion of PA into CDP-diacylglycerol. Fifth, CDP-diacylglycerol--glycerol-3-phosphate 3-phosphatidyltransferase synthesizes phosphatidylglycerophosphate (PGP). Sixth, phosphatidylglycerophosphatase and protein-tyrosine phosphatase dephosphorylates PGP to form phosphatidylglycerol (PG). Last, cardiolipin synthase catalyzes the synthesis of cardiolipin by transferring a phosphatidyl group from a second CDP-diacylglycerol to PG. It requires a divalent metal cation cofactor. Newly synthesized cardiolipins undergo remodeling, a process carried out by the enzyme tafazzin. A mutated tafazzin gene disrupts this post-synthetic remodeling and causes Barth syndrome (BTHS), an X-linked human disease (PMID: 16973164). BTHS patients seem to lack acyl specificity and consequently, many potential cardiolipin species can exist (PMID: 16226238).

Proteins
Phosphatidate cytidylyltransferase 2 (CDS2, O95674); Cardiolipin synthase (CRLS1, Q9UJA2); CDP-diacylglycerol--glycerol-3-phosphate 3-phosphatidyltransferase, mitochondrial (PGS1, Q32NB8); Glycerol-3-phosphate acyltransferase 1, mitochondrial (GPAM, Q9HCL2); Glycerol-3-phosphate dehydrogenase [NAD(+)], cytoplasmic (GPD1, P21695); Phosphatidylglycerophosphatase and protein-tyrosine phosphatase 1 (PTPMT1, Q8WUK0); 1-acyl-sn-glycerol-3-phosphate acyltransferase epsilon (AGPAT5, Q9NUQ2)

Metabolites
Anteisotridecanoyl-CoA; CDP-DG(a-13:0/a-13:0); CDP-DG(i-19:0/i-20:0); CL(a-13:0/a-13:0/i-19:0/i-20:0); Coenzyme A; Cytidine monophosphate; Cytidine triphosphate; Dihydroxyacetone phosphate; Glycerol 3-phosphate; Hydrogen Ion; LPA(a-13:0/0:0); NAD; NADH; PA(a-13:0/a-13:0); PG(a-13:0/a-13:0); PGP(a-13:0/a-13:0); Phosphate; Pyrophosphate; Water

Reactions
1. NADH + Dihydroxyacetone phosphate + Hydrogen Ion => NAD + Glycerol 3-phosphate; catalyst: Glycerol-3-phosphate dehydrogenase [NAD(+)], cytoplasmic (GPD1)
2. Anteisotridecanoyl-CoA + Glycerol 3-phosphate => Coenzyme A + LPA(a-13:0/0:0); catalyst: Glycerol-3-phosphate acyltransferase 1, mitochondrial (GPAM)
3. Anteisotridecanoyl-CoA + LPA(a-13:0/0:0) => Coenzyme A + PA(a-13:0/a-13:0); catalyst: 1-acyl-sn-glycerol-3-phosphate acyltransferase epsilon (AGPAT5)
4. Cytidine triphosphate + PA(a-13:0/a-13:0) => CDP-DG(a-13:0/a-13:0) + Pyrophosphate; catalyst: Phosphatidate cytidylyltransferase 2 (CDS2); EC 2.7.7.41
5. CDP-DG(a-13:0/a-13:0) + Glycerol 3-phosphate => Cytidine monophosphate + PGP(a-13:0/a-13:0); catalyst: CDP-diacylglycerol--glycerol-3-phosphate 3-phosphatidyltransferase, mitochondrial (PGS1); EC 2.7.8.5
6. Water + PGP(a-13:0/a-13:0) => Phosphate + PG(a-13:0/a-13:0); catalyst: Phosphatidylglycerophosphatase and protein-tyrosine phosphatase 1 (PTPMT1)
7. CDP-DG(i-19:0/i-20:0) + PG(a-13:0/a-13:0) => Cytidine monophosphate + CL(a-13:0/a-13:0/i-19:0/i-20:0); catalyst: Cardiolipin synthase (CRLS1)

Linked pathways
Glycolysis via Dihydroxyacetone phosphate

References
PMID 16678169, PMID 21173190, PMID 22409430, PMID 18238778, PMID 16460752, PMID 24549054, PMID 7772607, PMID 14702039, PMID 17974005